SRR9220271.asm1 (Gibbons-Lab/2021_microbiome_course_data): Transport (part 2 of 2)
Organism: an organism or community that the file does not name
193 reactions and 175 genes.
The model file names no subsystems; reactions are grouped by the subsystem or pathway that their identifiers have in BiGG, VMH, KEGG or MetaCyc, so a group may be only a fragment of its pathway.

reaction | equation | compartment | EC | gene rule | PMID
Lipoate transport via proton symport | H+ [extracellular space] + Lipoate [extracellular space] => H+ [cytosol] + Lipoate [cytosol] | several | - | k141_27_16 | -
Laminoribiose transport via ABC-transporter | ATP [cytosol] + H2O [cytosol] + Laminaribiose [extracellular space] => ADP [cytosol] + H+ [cytosol] + Laminaribiose [cytosol] + Phosphate [cytosol] | several | - | k141_52_30 | -
Tripeptide transport | ATP [cytosol] + H2O [cytosol] + Lysine-glutamine-glycine tripeptide [extracellular space] => ADP [cytosol] + H+ [cytosol] + Lysine-glutamine-glycine tripeptide [cytosol] + Phosphate [cytosol] | several | - | k141_15_4 | -
MALTHPabc | ATP [cytosol] + H2O [cytosol] + Maltoheptaose [extracellular space] => ADP [cytosol] + H+ [cytosol] + Maltoheptaose [cytosol] + Phosphate [cytosol] | several | - | k141_60_130 | -
Maltohexaose transport via ABC system | ATP [cytosol] + H2O [cytosol] + Maltohexaose [extracellular space] => ADP [cytosol] + H+ [cytosol] + Maltohexaose [cytosol] + Phosphate [cytosol] | several | - | k141_14_177 and k141_14_178 and k141_14_179 and k141_60_130 | -
Maltotriose transport via ABC system | ATP [cytosol] + H2O [cytosol] + Maltotriose [extracellular space] => ADP [cytosol] + H+ [cytosol] + Maltotriose [cytosol] + Phosphate [cytosol] | several | 3.6.3 | k141_14_179 or (k141_14_177 and k141_14_178 and k141_14_179 and k141_60_130) | -
Maltose transport via ABC system | ATP [cytosol] + H2O [cytosol] + Maltose [extracellular space] => ADP [cytosol] + H+ [cytosol] + Maltose [cytosol] + Phosphate [cytosol] | several | 3.6.3.19 | k141_14_179 or k141_60_130 or k141_60_58 or (k141_14_177 and k141_42_28) or (k141_14_178 and k141_60_58) or (k141_14_177 and k141_14_178 and k141_14_179) or (k141_49_45 and k141_60_130 and k141_60_57) | -
Maltose transport via PEP:Pyr PTS | Maltose [extracellular space] + Phosphoenolpyruvate [cytosol] => Maltose 6'-phosphate [cytosol] + Pyruvate [cytosol] | several | - | (k141_27_145 and k141_27_146) or (k141_27_145 and k141_27_146 and k141_52_86) | -
Malate HNa lactate antiporter | 2 H+ [extracellular space] + L-Lactate [cytosol] + L-Malate [extracellular space] + Sodium [cytosol] => 2 H+ [cytosol] + L-Lactate [extracellular space] + L-Malate [cytosol] + Sodium [extracellular space] | several | - | k141_49_29 | -
L malate reversible transport via proton symport | H+ [extracellular space] + L-Malate [extracellular space] => H+ [cytosol] + L-Malate [cytosol] | several | - | k141_3_115 | -
Namalate symporter | L-Malate [extracellular space] + Sodium [extracellular space] => L-Malate [cytosol] + Sodium [cytosol] | several | - | k141_3_115 | -
Na+/malate symporter | L-Malate [extracellular space] + Sodium [extracellular space] => L-Malate [periplasm] + Sodium [periplasm] | several | - | - | -
D-mannose transport via PEP:Pyr PTS | D-Mannose [extracellular space] + Phosphoenolpyruvate [cytosol] => D-Mannose 6-phosphate [cytosol] + Pyruvate [cytosol] | several | - | k141_27_29 or k141_9_76 or (k141_3_154 and k141_52_84) or (k141_27_145 and k141_27_146 and k141_27_29) or (k141_27_145 and k141_27_146 and k141_27_30) or (k141_27_145 and k141_27_146 and k141_27_31) or (k141_27_145 and k141_27_146 and k141_9_76) or (k141_27_28 and k141_60_142 and k141_60_143) or (k141_27_29 and k141_27_31 and k141_60_142) or (k141_49_84 and k141_60_142 and k141_60_143) or (k141_60_141 and k141_60_142 and k141_60_143) or (k141_27_145 and k141_27_146 and k141_36_37 and k141_52_86) | -
L-Methionine S-oxide transport via ABC system | ATP [cytosol] + H2O [cytosol] + L-Methionine Sulfoxide [extracellular space] => ADP [cytosol] + H+ [cytosol] + L-Methionine Sulfoxide [cytosol] + Phosphate [cytosol] | several | - | (k141_49_104 and k141_49_105) or (k141_49_105 and k141_49_31) | -
L-Methionine R-oxide transport via ABC system | ATP [cytosol] + H2O [cytosol] + L-methionine-R-sulfoxide [extracellular space] => ADP [cytosol] + H+ [cytosol] + L-methionine-R-sulfoxide [cytosol] + Phosphate [cytosol] | several | - | (k141_49_104 and k141_49_105) or (k141_49_105 and k141_49_31) | -
L methionine R oxide transport via ABC system | ATP [cytosol] + H2O [cytosol] + L methionine R oxide [extracellular space] => ADP [cytosol] + H+ [cytosol] + L methionine R oxide [cytosol] + Phosphate [cytosol] | several | - | (k141_20_32 and k141_2_17) or (k141_49_104 and k141_49_105 and k141_49_106) | -
L methionine S oxide transport via ABC system | ATP [cytosol] + H2O [cytosol] + L Methionine S oxide [extracellular space] => ADP [cytosol] + H+ [cytosol] + L Methionine S oxide [cytosol] + Phosphate [cytosol] | several | - | (k141_20_32 and k141_2_17) or (k141_49_104 and k141_49_105 and k141_49_106) | -
L-methionine transport via ABC system | ATP [cytosol] + H2O [cytosol] + L-Methionine [extracellular space] => ADP [cytosol] + H+ [cytosol] + L-Methionine [cytosol] + Phosphate [cytosol] | several | - | k141_14_156 or k141_20_32 or k141_2_17 or k141_40_11 or k141_60_100 or k141_60_99 or (k141_14_102 and k141_14_156) or (k141_14_156 and k141_49_104) or (k141_14_156 and k141_49_31) or (k141_20_32 and k141_2_17) or (k141_49_32 and k141_49_33) or (k141_14_156 and k141_49_104 and k141_49_33) or (k141_14_156 and k141_49_31 and k141_49_33) or (k141_49_104 and k141_49_105 and k141_49_106) or (k141_49_104 and k141_49_105 and k141_49_33) or (k141_49_105 and k141_49_31 and k141_49_33) or (k141_49_31 and k141_49_32 and k141_49_33) | -
D-Mannitol 1-phosphate transport (transport mechanism unknown - evidence from biolog data) | D-Mannitol 1-phosphate [extracellular space] <=> D-Mannitol 1-phosphate [cytosol] | several | - | - | -
Mannitol transport via PEP:Pyr PTS | D-Mannitol [extracellular space] + Phosphoenolpyruvate [cytosol] => D-Mannitol 1-phosphate [cytosol] + Pyruvate [cytosol] | several | - | (k141_27_145 and k141_27_146) or (k141_27_145 and k141_27_146 and k141_52_85) | -
Molybdate transport via ABC system | ATP [cytosol] + H2O [cytosol] + Molybdate [extracellular space] => ADP [cytosol] + H+ [cytosol] + Molybdate [cytosol] + Phosphate [cytosol] | several | 3.6.3.29 | k141_49_73 or k141_53_19 | -
Potassium/sodium symport system (periplasm) | Potassium [periplasm] + Sodium [periplasm] => Potassium [cytosol] + Sodium [cytosol] | several | - | k141_3_82 | -
Potassium transport via uniport (facilitated diffusion) | Potassium [extracellular space] <=> Potassium [cytosol] | several | - | k141_27_115 | -
Ammonium transport out via K+ antiport | Potassium [cytosol] + Ammonium [extracellular space] => Potassium [extracellular space] + Ammonium [cytosol] | several | - | k141_49_24 | -
Potassium ABC transporter | ATP [cytosol] + H2O [cytosol] + Potassium [extracellular space] => ADP [cytosol] + H+ [cytosol] + Potassium [cytosol] + Phosphate [cytosol] | several | 3.6.3.10, 3.6.3.12 | k141_24_39 or k141_24_40 or k141_24_41 or (k141_24_39 and k141_24_40 and k141_24_41) | -
Sodium proton antiporter (H:NA is 2) | 2 H+ [extracellular space] + Sodium [cytosol] => 2 H+ [cytosol] + Sodium [extracellular space] | several | - | (k141_14_201 and k141_49_29) or (k141_14_201 and k141_55_34) | -
Ammonia ireversible transport (periplasm) | H+ [periplasm] + Ammonium [periplasm] => H+ [cytosol] + Ammonium [cytosol] | several | - | k141_49_24 | -
Nickel transport via ABC system | ATP [cytosol] + H2O [cytosol] + Nickel [extracellular space] => ADP [cytosol] + H+ [cytosol] + Nickel [cytosol] + Phosphate [cytosol] | several | 3.6.3.24 | k141_49_33 or k141_52_32 | -
Nitrite transport in via proton symport, reversible | H+ [extracellular space] + Nitrite [extracellular space] => H+ [cytosol] + Nitrite [cytosol] | several | - | k141_49_61 | -
OXAt_1 | Oxalate [extracellular space] <=> Oxalate [cytosol] | several | - | - | -
L phenylalanine reversible transport via proton symport | H+ [extracellular space] + L-Phenylalanine [extracellular space] => H+ [cytosol] + L-Phenylalanine [cytosol] | several | - | k141_2_18 | -
Phosphate transport via ABC system | ATP [cytosol] + H2O [cytosol] + Phosphate [extracellular space] => ADP [cytosol] + H+ [cytosol] + 2 Phosphate [cytosol] | several | 3.6.3.27 | k141_3_15 or k141_3_17 or k141_3_18 or k141_3_19 or (k141_3_15 and k141_3_17) or (k141_3_15 and k141_3_17 and k141_3_18) or (k141_24_131 and k141_3_15 and k141_3_17 and k141_3_18) or (k141_3_15 and k141_3_17 and k141_3_18 and k141_3_19) or (k141_24_131 and k141_3_15 and k141_3_16 and k141_3_17 and k141_3_18) | -
Propanoyl phosphate transport (transport mechanism unknown - evidence from biolog data) | Propanoyl phosphate [extracellular space] <=> Propanoyl phosphate [cytosol] | several | - | - | -
Diphosphate transport in via ABC system | ATP [cytosol] + H2O [cytosol] + Diphosphate [extracellular space] => ADP [cytosol] + H+ [cytosol] + Phosphate [cytosol] + Diphosphate [cytosol] | several | - | k141_24_131 and k141_3_15 and k141_3_16 and k141_3_17 and k141_3_18 | -
Tripeptide Opp3 transport | ATP [cytosol] + H2O [cytosol] + Proline-histidine-glutamine tripeptide [extracellular space] => ADP [cytosol] + H+ [cytosol] + Phosphate [cytosol] + Proline-histidine-glutamine tripeptide [cytosol] | several | - | k141_60_107 and k141_60_109 and k141_60_110 and k141_60_111 and k141_60_112 | -
L-proline transport via ABC system | ATP [cytosol] + H2O [cytosol] + L-Proline [extracellular space] => ADP [cytosol] + H+ [cytosol] + Phosphate [cytosol] + L-Proline [cytosol] | several | - | k141_20_32 or k141_2_17 or k141_40_11 or k141_60_100 or k141_60_99 or (k141_36_157 and k141_36_158) or (k141_49_187 and k141_49_188) | -
Putrescine transport via ABC system | ATP [cytosol] + H2O [cytosol] + Putrescine [extracellular space] => ADP [cytosol] + H+ [cytosol] + Phosphate [cytosol] + Putrescine [cytosol] | several | 3.6.3.31 | k141_39_26 or k141_49_47 or (k141_39_26 and k141_39_28) or (k141_39_26 and k141_39_29 and k141_42_29) or (k141_39_26 and k141_39_27 and k141_39_28 and k141_39_29) | -
Agmatine/putrescine antiporter (periplasm) | Agmatine [periplasm] + Putrescine [cytosol] <=> Agmatine [cytosol] + Putrescine [periplasm] | several | - | k141_2_18 or k141_60_41 | -
Raffinose transport in via proton symport | H+ [extracellular space] + Raffinose [extracellular space] => H+ [cytosol] + Raffinose [cytosol] | several | - | - | -
Riboflavin transport in via proton symport | H+ [extracellular space] + Riboflavin C17H20N4O6 [extracellular space] => H+ [cytosol] + Riboflavin C17H20N4O6 [cytosol] | several | - | k141_36_75 or (k141_36_75 and k141_52_48 and k141_52_49 and k141_52_50) | -
L-rhamnose transport (ATP-dependent) | ATP [cytosol] + H2O [cytosol] + L-Rhamnose [extracellular space] => ADP [cytosol] + H+ [cytosol] + Phosphate [cytosol] + L-Rhamnose [cytosol] | several | - | k141_52_34 and k141_60_110 and k141_60_112 | -
Salicin transport via PEP:Pyr PTS | Phosphoenolpyruvate [cytosol] + Salicin [extracellular space] => Pyruvate [cytosol] + Salicin 6-phosphate [cytosol] | several | - | (k141_27_145 and k141_27_146) or (k141_27_146 and k141_49_15) or (k141_27_145 and k141_27_146 and k141_49_63) | -
SALCt | Salicylate [extracellular space] <=> Salicylate [cytosol] | several | - | - | -
Tripeptide transport | ATP [cytosol] + H2O [cytosol] + Serine-glutamine-glycine tripeptide [extracellular space] => ADP [cytosol] + H+ [cytosol] + Phosphate [cytosol] + Serine-glutamine-glycine tripeptide [cytosol] | several | - | k141_15_4 or (k141_60_107 and k141_60_109 and k141_60_110 and k141_60_111 and k141_60_112) | -
L-serine transport via ABC system (periplasm) | ATP [cytosol] + H2O [cytosol] + L-Serine [periplasm] => ADP [cytosol] + H+ [cytosol] + Phosphate [cytosol] + L-Serine [cytosol] | several | - | k141_3_94 and k141_64_16 | -
L serine reversible transport via proton symport | H+ [extracellular space] + L-Serine [extracellular space] => H+ [cytosol] + L-Serine [cytosol] | several | - | k141_2_18 or k141_60_41 | -
Siderophore Mediated Iron Acquisition: Staphyloferrin A transport via ABC | ATP [cytosol] + H2O [cytosol] + Iron bound extracellular staphyloferrin B [extracellular space] => ADP [cytosol] + Fe2+ [cytosol] + H+ [cytosol] + Phosphate [cytosol] + Staphyloferrin B [cytosol] | several | - | k141_37_88 and k141_37_89 and k141_37_90 | -
STFRNBt | Staphyloferrin B [cytosol] => Staphyloferrin B [extracellular space] | several | - | k141_60_94 | -
Siderophore Mediated Iron Acquisition: Staphyloferrin B transport via ABC | ATP [cytosol] + H2O [cytosol] + Iron bound extracellular staphyloferrin A [extracellular space] => ADP [cytosol] + Fe2+ [cytosol] + H+ [cytosol] + Phosphate [cytosol] + Staphyloferrin A [cytosol] | several | - | k141_37_88 and k141_37_89 and k141_37_90 and k141_52_16 | -
Siderophore Mediated Iron Acquisition: Staphyloferrin A export | ATP [cytosol] + H2O [cytosol] + Staphyloferrin A [cytosol] => ADP [cytosol] + H+ [cytosol] + Phosphate [cytosol] + Staphyloferrin A [extracellular space] | several | - | k141_37_88 and k141_37_89 and k141_37_90 | -
Sulfate transport in via proton symport | H+ [extracellular space] + Sulfate [extracellular space] => H+ [cytosol] + Sulfate [cytosol] | several | - | k141_27_21 | -
Spermidine transport via ABC system | ATP [cytosol] + H2O [cytosol] + Spermidine [extracellular space] => ADP [cytosol] + H+ [cytosol] + Phosphate [cytosol] + Spermidine [cytosol] | several | 3.6.3.31 | k141_39_26 or k141_39_28 or (k141_39_26 and k141_39_28) or (k141_39_26 and k141_39_29 and k141_42_29) or (k141_39_26 and k141_39_27 and k141_39_28 and k141_39_29) | -
Sucrose ABC transporter (periplasm) | ATP [cytosol] + H2O [cytosol] + Sucrose [periplasm] => ADP [cytosol] + H+ [cytosol] + Phosphate [cytosol] + Sucrose [cytosol] | several | - | k141_60_130 and k141_60_58 | -
Sucrose transport via PEP:Pyr PTS | Phosphoenolpyruvate [cytosol] + Sucrose [extracellular space] => Pyruvate [cytosol] + Sucrose 6-phosphate [cytosol] | several | - | k141_2_28 or (k141_27_145 and k141_27_146) or (k141_27_145 and k141_27_146 and k141_36_86) or (k141_27_145 and k141_27_146 and k141_49_15) | -
Sulfate transport via ABC system | ATP [cytosol] + H2O [cytosol] + Sulfate [extracellular space] => ADP [cytosol] + H+ [cytosol] + Phosphate [cytosol] + Sulfate [cytosol] | several | 3.6.3.25 | k141_49_47 or k141_52_49 or k141_53_19 or (k141_27_2 and k141_3_18 and k141_60_58) | -
Sulfur diffusion | Sulfur [extracellular space] <=> Sulfur [cytosol] | several | - | none (spontaneous) | -
Taurine transport via ABC system | ATP [cytosol] + H2O [cytosol] + Taurine [extracellular space] => ADP [cytosol] + H+ [cytosol] + Phosphate [cytosol] + Taurine [cytosol] | several | 3.6.3.36 | k141_14_110 or k141_39_38 | -
Thymidine transport in via proton symport | H+ [extracellular space] + Thymidine [extracellular space] => H+ [cytosol] + Thymidine [cytosol] | several | - | k141_14_148 | -
L threonine reversible transport via proton symport | H+ [extracellular space] + L-Threonine [extracellular space] => H+ [cytosol] + L-Threonine [cytosol] | several | - | k141_2_18 | -
Trehalose  transport via ABC system | ATP [cytosol] + H2O [cytosol] + Trehalose [extracellular space] => ADP [cytosol] + H+ [cytosol] + Phosphate [cytosol] + Trehalose [cytosol] | several | - | k141_14_179 or k141_60_130 | -
Trehalose transport via PEP:Pyr PTS | Phosphoenolpyruvate [cytosol] + Trehalose [extracellular space] => Pyruvate [cytosol] + Alpha,alpha'-Trehalose 6-phosphate [cytosol] | several | 2.7.1.69 | k141_52_86 or (k141_27_145 and k141_27_146 and k141_2_28) or (k141_27_145 and k141_27_146 and k141_36_86) | -
L tryptophan reversible transport via proton symport | H+ [extracellular space] + L-Tryptophan [extracellular space] => H+ [cytosol] + L-Tryptophan [cytosol] | several | - | k141_2_18 | -
Thiosulfate transport via ABC system | ATP [cytosol] + H2O [cytosol] + Thiosulfate [extracellular space] => ADP [cytosol] + H+ [cytosol] + Phosphate [cytosol] + Thiosulfate [cytosol] | several | 3.6.3.25 | k141_52_49 or k141_53_19 | -
Trithionate transport | Trithionate [extracellular space] => Trithionate [periplasm] | several | - | - | -
L tyrosine reversible transport via proton symport | H+ [extracellular space] + L-Tyrosine [extracellular space] => H+ [cytosol] + L-Tyrosine [cytosol] | several | - | k141_2_18 | -
Urate permease | H+ [extracellular space] + Urate [extracellular space] => H+ [cytosol] + Urate [cytosol] | several | - | k141_51_27 | -
Uracil transport in via proton symport | H+ [extracellular space] + Uracil [extracellular space] => H+ [cytosol] + Uracil [cytosol] | several | - | k141_14_84 or k141_51_27 | -
L-valine transport via ABC system | ATP [cytosol] + H2O [cytosol] + L-Valine [extracellular space] => ADP [cytosol] + H+ [cytosol] + Phosphate [cytosol] + L-Valine [cytosol] | several | - | k141_20_32 or k141_2_17 or k141_40_11 or k141_60_100 or k141_60_99 or (k141_3_94 and k141_53_19) | -
L valine reversible transport via proton symport | H+ [extracellular space] + L-Valine [extracellular space] => H+ [cytosol] + L-Valine [cytosol] | several | - | k141_2_19 or k141_37_32 or k141_60_63 | -
Xanthine transport in via proton symport | H+ [extracellular space] + Xanthine [extracellular space] => H+ [cytosol] + Xanthine [cytosol] | several | - | k141_14_84 or k141_51_27 | -
Xylotriose ABC transport | ATP [cytosol] + H2O [cytosol] + Xylotriose [extracellular space] => ADP [cytosol] + H+ [cytosol] + Phosphate [cytosol] + Xylotriose [cytosol] | several | - | k141_49_72 | -
Oligo-xylan ABC transport | ATP [cytosol] + H2O [cytosol] + Xylan (4 backbone units, 1 glcur side chain) [extracellular space] => ADP [cytosol] + H+ [cytosol] + Phosphate [cytosol] + Xylan (4 backbone units, 1 glcur side chain) [cytosol] | several | - | k141_49_72 or (k141_52_31 and k141_52_32 and k141_60_111 and k141_60_112) | -
Xylobiose ABC transport | ATP [cytosol] + H2O [cytosol] + Xylobiose [extracellular space] => ADP [cytosol] + H+ [cytosol] + Phosphate [cytosol] + Xylobiose [cytosol] | several | - | k141_49_72 | -
D-xylose transport via ABC system | ATP [cytosol] + H2O [cytosol] + D-Xylose [extracellular space] => ADP [cytosol] + H+ [cytosol] + Phosphate [cytosol] + D-Xylose [cytosol] | several | - | k141_49_72 or (k141_52_100 and k141_53_20) or (k141_52_31 and k141_52_32 and k141_60_111 and k141_60_112) | -
D-xylose transport in via proton symport | H+ [extracellular space] + D-Xylose [extracellular space] => H+ [cytosol] + D-Xylose [cytosol] | several | - | k141_14_203 or k141_9_49 | -
Zinc transport via ABC system | ATP [cytosol] + H2O [cytosol] + Zinc [extracellular space] => ADP [cytosol] + H+ [cytosol] + Phosphate [cytosol] + Zinc [cytosol] | several | 3.6.3.5 | k141_24_142 or k141_60_42 or (k141_53_94 and k141_53_95) or (k141_53_94 and k141_60_43) or (k141_53_43 and k141_53_95 and k141_57_9) or (k141_53_93 and k141_53_94 and k141_53_95) or (k141_53_94 and k141_53_95 and k141_57_9) or (k141_53_94 and k141_53_95 and k141_60_44) | -
Facilitated diffusion | Folate [extracellular space] => Folate [cytosol] | several | - | k141_52_48 and k141_52_49 and k141_52_50 | -
Acetoin transport via ABC system | R Acetoin [extracellular space] + ATP [cytosol] + H2O [cytosol] => R Acetoin [cytosol] + ADP [cytosol] + H+ [cytosol] + Phosphate [cytosol] | several | - | k141_55_5 or (k141_55_10 and k141_64_16) | -
Acetoin efflux  via ABC system | R Acetoin [cytosol] + ATP [cytosol] + H2O [cytosol] => R Acetoin [extracellular space] + ADP [cytosol] + H+ [cytosol] + Phosphate [cytosol] | several | - | k141_55_10 and k141_64_16 | -
Choline transport via ABC system | ATP [cytosol] + Choline [extracellular space] + H2O [cytosol] => ADP [cytosol] + Choline [cytosol] + H+ [cytosol] + Phosphate [cytosol] | several | - | (k141_36_157 and k141_36_158) or (k141_36_157 and k141_36_158 and k141_49_188) | -
T00114b | ATP [cytosol] + Choline [cytosol] + H2O [cytosol] => ADP [cytosol] + Choline [extracellular space] + H+ [cytosol] + Phosphate [cytosol] | several | - | k141_36_157 and k141_36_158 | -
Cobalt (Co+2) transport via diffusion (extracellular to cytoplasm) | Co2+ [cytosol] <=> Co2+ [extracellular space] | several | - | k141_14_70 or k141_27_45 or k141_42_95 or k141_55_69 | -
Cobalt transport via ABC system | ATP [cytosol] + Co2+ [extracellular space] + H2O [cytosol] => ADP [cytosol] + Co2+ [cytosol] + H+ [cytosol] + Phosphate [cytosol] | several | - | k141_52_49 or k141_65_20 or (k141_52_48 and k141_52_49 and k141_52_50) | -
Copper transport via ABC system | ATP [cytosol] + Copper [extracellular space] + H2O [cytosol] => ADP [cytosol] + Copper [cytosol] + H+ [cytosol] + Phosphate [cytosol] | several | 3.6.3.4 | k141_24_137 | -
Copper export via ATPase | ATP [cytosol] + Copper [cytosol] + H2O [cytosol] => ADP [cytosol] + Copper [extracellular space] + H+ [cytosol] + Phosphate [cytosol] | several | 3.6.3.4 | k141_24_136 or k141_24_137 or (k141_24_136 and k141_24_137) | -
D-methionine transport via ABC system | ATP [cytosol] + H2O [cytosol] + D-Methionine [extracellular space] => ADP [cytosol] + H+ [cytosol] + D-Methionine [cytosol] + Phosphate [cytosol] | several | - | (k141_20_32 and k141_2_17) or (k141_49_32 and k141_49_33) or (k141_14_156 and k141_49_104 and k141_49_106) or (k141_14_156 and k141_49_31 and k141_49_33) or (k141_49_104 and k141_49_105 and k141_49_106) or (k141_49_31 and k141_49_32 and k141_49_33) | -
Methionine antiporter | H+ [extracellular space] + D-Methionine [cytosol] => H+ [cytosol] + D-Methionine [extracellular space] | several | - | k141_49_29 | -
Magnesium transport via ABC system | ATP [cytosol] + H2O [cytosol] + Magnesium [extracellular space] => ADP [cytosol] + H+ [cytosol] + Magnesium [cytosol] + Phosphate [cytosol] | several | 3.6.3.2 | k141_49_35 or k141_55_69 | -
Magnesium transport in/out via permease (no H+) | Magnesium [cytosol] <=> Magnesium [extracellular space] | several | - | k141_14_70 or k141_27_45 or k141_42_95 or k141_47_47 or k141_55_69 or k141_65_22 | -
Manganese transport via ABC system | ATP [cytosol] + H2O [cytosol] + Manganese [extracellular space] => ADP [cytosol] + H+ [cytosol] + Manganese [cytosol] + Phosphate [cytosol] | several | 3.6.3.35 | k141_40_8 or (k141_53_94 and k141_60_43) or (k141_60_42 and k141_60_43) or (k141_60_42 and k141_60_43 and k141_60_44) | -
Mn2t | 2 H+ [extracellular space] + Manganese [cytosol] => 2 H+ [cytosol] + Manganese [extracellular space] | several | - | k141_24_193 | -
Manganese transport in via proton symport | H+ [extracellular space] + Manganese [extracellular space] => H+ [cytosol] + Manganese [cytosol] | several | - | k141_24_193 | -
D-ribose transport via ABC system | ATP [cytosol] + H2O [cytosol] + D-Ribose [extracellular space] => ADP [cytosol] + H+ [cytosol] + Phosphate [cytosol] + D-Ribose [cytosol] | several | 3.6.3.17 | k141_52_100 or k141_60_130 or k141_60_58 or (k141_49_147 and k141_52_100) or (k141_49_147 and k141_52_100 and k141_52_105) or (k141_49_45 and k141_60_130 and k141_60_57) | -
D ribose transport out via ABC system | ATP [cytosol] + H2O [cytosol] + D-Ribose [cytosol] => ADP [cytosol] + H+ [cytosol] + Phosphate [cytosol] + D-Ribose [extracellular space] | several | - | k141_49_146 or k141_49_147 or (k141_49_147 and k141_52_100) | -